# Cardiolipin Biosynthesis CL(12:0/a-15:0/i-24:0/a-25:0) (SMP0619262)

Organism: Rattus norvegicus
Category: Metabolite Pathway / Metabolic
Propagated by homology from SMP0192387

## Summary
Cardiolipin (CL) is an important component of the inner mitochondrial membrane where it constitutes about 20% of the total lipid composition. It is essential for the optimal function of numerous enzymes that are involved in mitochondrial energy metabolism (Wikipedia). Cardiolipin biosynthesis occurs mainly in the mitochondria, but there also exists an alternative synthesis route for CDP-diacylglycerol that takes place in the endoplasmic reticulum. This second route may supplement this pathway. All membrane-localized enzymes are coloured dark green in the image. First, dihydroxyacetone phosphate (or glycerone phosphate) from glycolysis is used by the cytosolic enzyme glycerol-3-phosphate dehydrogenase [NAD(+)] to synthesize sn-glycerol 3-phosphate. Second, the mitochondrial outer membrane enzyme glycerol-3-phosphate acyltransferase esterifies an acyl-group to the sn-1 position of sn-glycerol 3-phosphate to form 1-acyl-sn-glycerol 3-phosphate (lysophosphatidic acid or LPA). Third, the enzyme 1-acyl-sn-glycerol-3-phosphate acyltransferase converts LPA into phosphatidic acid (PA or 1,2-diacyl-sn-glycerol 3-phosphate) by esterifying an acyl-group to the sn-2 position of the glycerol backbone. PA is then transferred to the inner mitochondrial membrane to continue cardiolipin synthesis. Fourth, magnesium-dependent phosphatidate cytidylyltransferase catalyzes the conversion of PA into CDP-diacylglycerol. Fifth, CDP-diacylglycerol--glycerol-3-phosphate 3-phosphatidyltransferase synthesizes phosphatidylglycerophosphate (PGP). Sixth, phosphatidylglycerophosphatase and protein-tyrosine phosphatase dephosphorylates PGP to form phosphatidylglycerol (PG). Last, cardiolipin synthase catalyzes the synthesis of cardiolipin by transferring a phosphatidyl group from a second CDP-diacylglycerol to PG. It requires a divalent metal cation cofactor.

## References
PMID 15057822, PMID 22673903, PMID 15489334, PMID 15632090